One subsystem of AGORA2 Bacillus atrophaeus str Dugway, a genome-scale metabolic model of Bacillus atrophaeus str Dugway, version 2.01: 3 reactions and 12 genes.

1. Superoxide Dismutase, EC 1.15.1.1
   2 H+ + 2 superoxide -> Hydrogen peroxide + O2  (cytosol)
   Genes: BATR_RS06580 or BATR_RS16865 or BATR_RS16900

2. hydrogen peroxide reductase (thioredoxin), EC 1.11.1.7
   Hydrogen peroxide + Reduced thioredoxin -> 2 H2O + Oxidized thioredoxin  (cytosol)
   Genes: BATR_RS01190 or WP_003328741.1 or ahpA [WP_003327254.1] or BATR_RS10475 or BATR_RS03785

3. Hydrogen-Peroxide:Hydrogen-Peroxide Oxidoreductase Ec:1.11.1.6
   2 Hydrogen peroxide -> 2 H2O + O2  (cytosol)
   Genes: (BATR_RS13425 or BATR_RS02945 or WP_003326343.1 or AAHT65_RS19515 [WP_003325485.1]) or (BATR_RS13425 or BATR_RS02945 or WP_003326343.1 or AAHT65_RS19515 [WP_003325485.1])

Subsystem: ROS detoxification